# Alanine, aspartate and glutamate metabolism - Acidovorax sp. 1608163
KEGG pathway acio00250
Organism: Acidovorax sp. 1608163 (Prokaryotes > Bacteria > Betaproteobacteria > Acidovorax)
The steps and any description are KEGG's general ones. This genome's genes are matched to them by orthology.
Only part of this genome's gene assignments is listed here.
Class: Metabolism > Amino acid metabolism

Reactions:
* Succinate semialdehyde => Succinate. Succinate semialdehyde + NAD+ + H2O <=> Succinate + NADH + H+ (R00713, EC 1.2.1.16). Catalysed by succinate-semialdehyde dehydrogenase / glutarate-semialdehyde dehydrogenase: EAG14_05370, EAG14_11585, EAG14_12340.
* Succinate semialdehyde => Succinate. Succinate semialdehyde + NADP+ + H2O <=> Succinate + NADPH + H+ (R00714, EC 1.2.1.16, 1.2.1.79). Catalysed by succinate-semialdehyde dehydrogenase / glutarate-semialdehyde dehydrogenase: EAG14_05370, EAG14_11585, EAG14_12340.
* L-Glutamate <=> Ammonia + 2-Oxoglutarate. L-Glutamate + NAD+ + H2O <=> 2-Oxoglutarate + Ammonia + NADH + H+ (R00243, EC 1.4.1.3). Catalysed by glutamate dehydrogenase (NAD(P)+): EAG14_21065.
* L-Glutamate <=> Ammonia + 2-Oxoglutarate. L-Glutamate + NADP+ + H2O <=> 2-Oxoglutarate + Ammonia + NADPH + H+ (R00248, EC 1.4.1.13, 1.4.1.3, 1.4.1.4). Catalysed by glutamate dehydrogenase (NAD(P)+): EAG14_21065; glutamate dehydrogenase (NADP+): EAG14_05110; glutamate synthase (NADPH) large chain: EAG14_03670; glutamate synthase (NADPH) small chain: EAG14_03675.
* L-Glutamine + 2-Oxoglutarate => L-Glutamate. 2 L-Glutamate + NADP+ <=> L-Glutamine + 2-Oxoglutarate + NADPH + H+ (R00114, EC 1.4.1.13). Catalysed by glutamate synthase (NADPH) large chain: EAG14_03670; glutamate synthase (NADPH) small chain: EAG14_03675.
* L-Glutamate => L-Glutamine. ATP + L-Glutamate + Ammonia <=> ADP + Orthophosphate + L-Glutamine (R00253, EC 6.3.1.2). Catalysed by glutamine synthetase: glnA (EAG14_05815).
* L-Glutamine => Ammonia + L-Glutamate. L-Glutamine + H2O <=> L-Glutamate + Ammonia (R00256, EC 3.5.1.38, 6.3.5.5). Catalysed by carbamoyl-phosphate synthase large subunit: EAG14_06165; carbamoyl-phosphate synthase small subunit: EAG14_06155; glutamin-(asparagin-)ase: EAG14_18810.
* L-Glutamine => Carbamoyl phosphate. 2 ATP + L-Glutamine + HCO3- + H2O <=> 2 ADP + Orthophosphate + L-Glutamate + Carbamoyl phosphate (R00575, EC 6.3.5.5). Catalysed by carbamoyl-phosphate synthase large subunit: EAG14_06165; carbamoyl-phosphate synthase small subunit: EAG14_06155.
* L-Glutamine => D-Glucosamine 6-phosphate. L-Glutamine + D-Fructose 6-phosphate <=> L-Glutamate + D-Glucosamine 6-phosphate (R00768, EC 2.6.1.16). Catalysed by glutamine---fructose-6-phosphate transaminase (isomerizing): glmS (EAG14_03440).
* L-Glutamine => 5-Phosphoribosylamine. 5-Phosphoribosylamine + Diphosphate + L-Glutamate <=> L-Glutamine + 5-Phospho-alpha-D-ribose 1-diphosphate + H2O (R01072, EC 2.4.2.14). Catalysed by amidophosphoribosyltransferase: EAG14_07410.
* (S)-1-Pyrroline-5-carboxylate <=> L-Glutamate. (S)-1-Pyrroline-5-carboxylate + NAD+ + 2 H2O <=> L-Glutamate + NADH + H+ (R00707, EC 1.2.1.88). Catalysed by RHH-type transcriptional regulator, proline utilization regulon repressor / proline dehydrogenase / delta 1-pyrroline-5-carboxylate dehydrogenase: EAG14_07080.
* (S)-1-Pyrroline-5-carboxylate <=> L-Glutamate. (S)-1-Pyrroline-5-carboxylate + NADP+ + 2 H2O <=> L-Glutamate + NADPH + H+ (R00708, EC 1.2.1.88). Catalysed by RHH-type transcriptional regulator, proline utilization regulon repressor / proline dehydrogenase / delta 1-pyrroline-5-carboxylate dehydrogenase: EAG14_07080.
* L-Alanine <=> Pyruvate. L-Alanine + 2-Oxoglutarate <=> Pyruvate + L-Glutamate (R00258, EC 2.6.1.2). Catalysed by alanine-synthesizing transaminase: EAG14_16385.
* L-Aspartate <=> Oxaloacetate. L-Aspartate + 2-Oxoglutarate <=> Oxaloacetate + L-Glutamate (R00355, EC 2.6.1.1). Catalysed by aspartate aminotransferase: EAG14_16780.
* L-Aspartate => Oxaloacetate. L-Aspartate + H2O + Oxygen <=> Oxaloacetate + Ammonia + Hydrogen peroxide (R00357, EC 1.4.3.16). Catalysed by L-aspartate oxidase: EAG14_14645.
* L-Asparagine => L-Aspartate. L-Asparagine + H2O <=> L-Aspartate + Ammonia (R00485, EC 3.5.1.1, 3.5.1.38). Catalysed by L-asparaginase: EAG14_09440; glutamin-(asparagin-)ase: EAG14_18810.
* L-Aspartate => N6-(1,2-Dicarboxyethyl)-AMP. GTP + IMP + L-Aspartate <=> GDP + Orthophosphate + N6-(1,2-Dicarboxyethyl)-AMP (R01135, EC 6.3.4.4). Catalysed by adenylosuccinate synthase: EAG14_05750.
* N6-(1,2-Dicarboxyethyl)-AMP => Fumarate. N6-(1,2-Dicarboxyethyl)-AMP <=> Fumarate + AMP (R01083, EC 4.3.2.2). Catalysed by adenylosuccinate lyase: EAG14_00150.
* L-Aspartate => N-Carbamoyl-L-aspartate. Carbamoyl phosphate + L-Aspartate <=> Orthophosphate + N-Carbamoyl-L-aspartate (R01397, EC 2.1.3.2). Catalysed by aspartate carbamoyltransferase catalytic subunit: EAG14_17020.
* L-Aspartate => N-(L-Arginino)succinate. ATP + L-Citrulline + L-Aspartate <=> AMP + Diphosphate + N-(L-Arginino)succinate (R01954, EC 6.3.4.5). Catalysed by argininosuccinate synthase: EAG14_07375.
* N-(L-Arginino)succinate => Fumarate. N-(L-Arginino)succinate <=> Fumarate + L-Arginine (R01086, EC 4.3.2.1). Catalysed by argininosuccinate lyase: argH (EAG14_16950).
